miBC2022_Anaerotardibacter_muris_CLA_AA_M13-draft (thh32/MiMiC2), a genome-scale metabolic model of an organism or community that the file does not name: subsystems with one or two reactions (part 1 of 4)

- H+ + 2 Glyoxalate → CO2 + Tartronate semialdehyde in the cytosol. glyoxylate carboxy-lyase (dimerizing; tartronate-semialdehyde-forming) (EC 4.1.1.47), encoded by NODE_3_length_236490_cov_50.923722_39160_40842.
Subsystem: glycolate and glyoxylate degradation I

- Pyruvate + H+ + TPP → CO2 + 2-Hydroxyethyl-ThPP in the cytosol. pyruvate:thiamin diphosphate acetaldehydetransferase (decarboxylating) (EC 2.2.1.6, 4.1.3.18), encoded by NODE_3_length_236490_cov_50.923722_39160_40842.
Subsystem: pyruvate fermentation to acetoin III

- Pyruvate + H+ + TPP → CO2 + 2-Hydroxyethyl-ThPP in the cytosol. pyruvate:thiamin diphosphate acetaldehydetransferase (decarboxylating) (EC 2.2.1.6, 4.1.3.18), encoded by NODE_3_length_236490_cov_50.923722_39160_40842.
Subsystem: pyruvate fermentation to acetate VIII

- Pyruvate + H+ + TPP → CO2 + 2-Hydroxyethyl-ThPP in the cytosol. pyruvate:thiamin diphosphate acetaldehydetransferase (decarboxylating) (EC 2.2.1.6, 4.1.3.18), encoded by NODE_3_length_236490_cov_50.923722_39160_40842.
Subsystem: acetaldehyde biosynthesis II

- Pyruvate + H+ + TPP → CO2 + 2-Hydroxyethyl-ThPP in the cytosol. pyruvate:thiamin diphosphate acetaldehydetransferase (decarboxylating) (EC 2.2.1.6, 4.1.3.18), encoded by NODE_3_length_236490_cov_50.923722_39160_40842.
Subsystem: long chain fatty acid ester synthesis (engineered)

- Pyruvate + H+ + TPP → CO2 + 2-Hydroxyethyl-ThPP in the cytosol. pyruvate:thiamin diphosphate acetaldehydetransferase (decarboxylating) (EC 2.2.1.6, 4.1.3.18), encoded by NODE_3_length_236490_cov_50.923722_39160_40842.
Subsystem: pyruvate decarboxylation to acetyl CoA

- O2 + 2 2-Nitropropane → 2 H+ + 2 Nitrite + 2 Acetone in the cytosol. 2-Nitropropane:oxygen 2-oxidoreductase (EC 1.13.12.16, 1.13.11.32), encoded by NODE_1_length_475860_cov_74.251346_433_1353 or NODE_4_length_184267_cov_51.118079_81013_80111.
Subsystem: alkylnitronates degradation

- H2O + ATP → H+ + ADP + Phosphate in the cytosol. ATP phosphohydrolase (protein-secreting) (EC 7.6.2.2, 3.6.3.44), encoded by ((NODE_1_length_475860_cov_74.251346_254962_253169 or NODE_1_length_475860_cov_74.251346_28631_27972 or NODE_2_length_297936_cov_54.711142_97685_95856 or NODE_2_length_297936_cov_54.711142_245199_245930 or NODE_3_length_236490_cov_50.923722_32672_34321 or NODE_4_length_184267_cov_51.118079_123607_121790 or NODE_4_length_184267_cov_51.118079_125528_123798 or NODE_5_length_169996_cov_67.907809_135261_134515 or NODE_5_length_169996_cov_67.907809_818_75 or NODE_5_length_169996_cov_67.907809_29327_30115) and NODE_2_length_297936_cov_54.711142_106795_105248 and NODE_2_length_297936_cov_54.711142_104214_102877 and NODE_3_length_236490_cov_50.923722_31110_32597 and NODE_8_length_82720_cov_50.464068_215_3094) or NODE_2_length_297936_cov_54.711142_185426_186115.
Subsystem: arsenic detoxification (yeast)

- H2O + ATP → H+ + ADP + Phosphate in the cytosol. ATP phosphohydrolase (protein-secreting) (EC 7.6.2.2, 3.6.3.44), encoded by ((NODE_1_length_475860_cov_74.251346_254962_253169 or NODE_1_length_475860_cov_74.251346_28631_27972 or NODE_2_length_297936_cov_54.711142_97685_95856 or NODE_2_length_297936_cov_54.711142_245199_245930 or NODE_3_length_236490_cov_50.923722_32672_34321 or NODE_4_length_184267_cov_51.118079_123607_121790 or NODE_4_length_184267_cov_51.118079_125528_123798 or NODE_5_length_169996_cov_67.907809_135261_134515 or NODE_5_length_169996_cov_67.907809_818_75 or NODE_5_length_169996_cov_67.907809_29327_30115) and NODE_2_length_297936_cov_54.711142_106795_105248 and NODE_2_length_297936_cov_54.711142_104214_102877 and NODE_3_length_236490_cov_50.923722_31110_32597 and NODE_8_length_82720_cov_50.464068_215_3094) or NODE_2_length_297936_cov_54.711142_185426_186115.
Subsystem: arsenate detoxification III (mycothiol)

- H2O + ATP → H+ + ADP + Phosphate in the cytosol. ATP phosphohydrolase (protein-secreting) (EC 7.6.2.2, 3.6.3.44), encoded by ((NODE_1_length_475860_cov_74.251346_254962_253169 or NODE_1_length_475860_cov_74.251346_28631_27972 or NODE_2_length_297936_cov_54.711142_97685_95856 or NODE_2_length_297936_cov_54.711142_245199_245930 or NODE_3_length_236490_cov_50.923722_32672_34321 or NODE_4_length_184267_cov_51.118079_123607_121790 or NODE_4_length_184267_cov_51.118079_125528_123798 or NODE_5_length_169996_cov_67.907809_135261_134515 or NODE_5_length_169996_cov_67.907809_818_75 or NODE_5_length_169996_cov_67.907809_29327_30115) and NODE_2_length_297936_cov_54.711142_106795_105248 and NODE_2_length_297936_cov_54.711142_104214_102877 and NODE_3_length_236490_cov_50.923722_31110_32597 and NODE_8_length_82720_cov_50.464068_215_3094) or NODE_2_length_297936_cov_54.711142_185426_186115.
- H2O [cytosol] + ATP [cytosol] + Puromycin [cytosol] → H+ [cytosol] + ADP [cytosol] + Phosphate [cytosol] + Puromycin [extracellular space]. xenobiotic-transporting ATPase (EC 7.6.2.2, 3.6.3.44), encoded by (NODE_1_length_475860_cov_74.251346_254962_253169 or NODE_3_length_236490_cov_50.923722_32672_34321 or NODE_4_length_184267_cov_51.118079_123607_121790 or NODE_4_length_184267_cov_51.118079_125528_123798) and NODE_3_length_236490_cov_50.923722_31110_32597 and NODE_8_length_82720_cov_50.464068_215_3094.
Subsystem: oleandomycin activation/inactivation

- H2O + ATP → H+ + ADP + Phosphate in the cytosol. ATP phosphohydrolase (protein-secreting) (EC 7.6.2.2, 3.6.3.44), encoded by ((NODE_1_length_475860_cov_74.251346_254962_253169 or NODE_1_length_475860_cov_74.251346_28631_27972 or NODE_2_length_297936_cov_54.711142_97685_95856 or NODE_2_length_297936_cov_54.711142_245199_245930 or NODE_3_length_236490_cov_50.923722_32672_34321 or NODE_4_length_184267_cov_51.118079_123607_121790 or NODE_4_length_184267_cov_51.118079_125528_123798 or NODE_5_length_169996_cov_67.907809_135261_134515 or NODE_5_length_169996_cov_67.907809_818_75 or NODE_5_length_169996_cov_67.907809_29327_30115) and NODE_2_length_297936_cov_54.711142_106795_105248 and NODE_2_length_297936_cov_54.711142_104214_102877 and NODE_3_length_236490_cov_50.923722_31110_32597 and NODE_8_length_82720_cov_50.464068_215_3094) or NODE_2_length_297936_cov_54.711142_185426_186115.
Subsystem: pyrimidine deoxyribonucleotides de novo biosynthesis IV

- H2O + ATP → H+ + ADP + Phosphate in the cytosol. ATP phosphohydrolase (protein-secreting) (EC 7.6.2.2, 3.6.3.44), encoded by ((NODE_1_length_475860_cov_74.251346_254962_253169 or NODE_1_length_475860_cov_74.251346_28631_27972 or NODE_2_length_297936_cov_54.711142_97685_95856 or NODE_2_length_297936_cov_54.711142_245199_245930 or NODE_3_length_236490_cov_50.923722_32672_34321 or NODE_4_length_184267_cov_51.118079_123607_121790 or NODE_4_length_184267_cov_51.118079_125528_123798 or NODE_5_length_169996_cov_67.907809_135261_134515 or NODE_5_length_169996_cov_67.907809_818_75 or NODE_5_length_169996_cov_67.907809_29327_30115) and NODE_2_length_297936_cov_54.711142_106795_105248 and NODE_2_length_297936_cov_54.711142_104214_102877 and NODE_3_length_236490_cov_50.923722_31110_32597 and NODE_8_length_82720_cov_50.464068_215_3094) or NODE_2_length_297936_cov_54.711142_185426_186115.
Subsystem: ATP biosynthesis

- H2O + ATP → H+ + ADP + Phosphate in the cytosol. ATP phosphohydrolase (protein-secreting) (EC 7.6.2.2, 3.6.3.44), encoded by ((NODE_1_length_475860_cov_74.251346_254962_253169 or NODE_1_length_475860_cov_74.251346_28631_27972 or NODE_2_length_297936_cov_54.711142_97685_95856 or NODE_2_length_297936_cov_54.711142_245199_245930 or NODE_3_length_236490_cov_50.923722_32672_34321 or NODE_4_length_184267_cov_51.118079_123607_121790 or NODE_4_length_184267_cov_51.118079_125528_123798 or NODE_5_length_169996_cov_67.907809_135261_134515 or NODE_5_length_169996_cov_67.907809_818_75 or NODE_5_length_169996_cov_67.907809_29327_30115) and NODE_2_length_297936_cov_54.711142_106795_105248 and NODE_2_length_297936_cov_54.711142_104214_102877 and NODE_3_length_236490_cov_50.923722_31110_32597 and NODE_8_length_82720_cov_50.464068_215_3094) or NODE_2_length_297936_cov_54.711142_185426_186115.
Subsystem: arsenate detoxification II

- H2O + ATP → H+ + ADP + Phosphate in the cytosol. ATP phosphohydrolase (protein-secreting) (EC 7.6.2.2, 3.6.3.44), encoded by ((NODE_1_length_475860_cov_74.251346_254962_253169 or NODE_1_length_475860_cov_74.251346_28631_27972 or NODE_2_length_297936_cov_54.711142_97685_95856 or NODE_2_length_297936_cov_54.711142_245199_245930 or NODE_3_length_236490_cov_50.923722_32672_34321 or NODE_4_length_184267_cov_51.118079_123607_121790 or NODE_4_length_184267_cov_51.118079_125528_123798 or NODE_5_length_169996_cov_67.907809_135261_134515 or NODE_5_length_169996_cov_67.907809_818_75 or NODE_5_length_169996_cov_67.907809_29327_30115) and NODE_2_length_297936_cov_54.711142_106795_105248 and NODE_2_length_297936_cov_54.711142_104214_102877 and NODE_3_length_236490_cov_50.923722_31110_32597 and NODE_8_length_82720_cov_50.464068_215_3094) or NODE_2_length_297936_cov_54.711142_185426_186115.
Subsystem: molybdenum cofactor biosynthesis

- H2O + ATP → H+ + ADP + Phosphate in the cytosol. ATP phosphohydrolase (protein-secreting) (EC 7.6.2.2, 3.6.3.44), encoded by ((NODE_1_length_475860_cov_74.251346_254962_253169 or NODE_1_length_475860_cov_74.251346_28631_27972 or NODE_2_length_297936_cov_54.711142_97685_95856 or NODE_2_length_297936_cov_54.711142_245199_245930 or NODE_3_length_236490_cov_50.923722_32672_34321 or NODE_4_length_184267_cov_51.118079_123607_121790 or NODE_4_length_184267_cov_51.118079_125528_123798 or NODE_5_length_169996_cov_67.907809_135261_134515 or NODE_5_length_169996_cov_67.907809_818_75 or NODE_5_length_169996_cov_67.907809_29327_30115) and NODE_2_length_297936_cov_54.711142_106795_105248 and NODE_2_length_297936_cov_54.711142_104214_102877 and NODE_3_length_236490_cov_50.923722_31110_32597 and NODE_8_length_82720_cov_50.464068_215_3094) or NODE_2_length_297936_cov_54.711142_185426_186115.
- H2O [cytosol] + ATP [cytosol] + Phosphate [extracellular space] → H+ [cytosol] + ADP [cytosol] + 2 Phosphate [cytosol]. phosphate-transporting ATPase (EC 7.3.2.1, 3.6.3.27), encoded by NODE_2_length_297936_cov_54.711142_245199_245930 or NODE_4_length_184267_cov_51.118079_123619_121856 or NODE_4_length_184267_cov_51.118079_125528_123798 or NODE_5_length_169996_cov_67.907809_818_75 or NODE_3_length_236490_cov_50.923722_95657_96646.
Subsystem: PI-ABC-TRANS

- H2O + ATP → H+ + ADP + Phosphate in the cytosol. ATP phosphohydrolase (protein-secreting) (EC 7.6.2.2, 3.6.3.44), encoded by ((NODE_1_length_475860_cov_74.251346_254962_253169 or NODE_1_length_475860_cov_74.251346_28631_27972 or NODE_2_length_297936_cov_54.711142_97685_95856 or NODE_2_length_297936_cov_54.711142_245199_245930 or NODE_3_length_236490_cov_50.923722_32672_34321 or NODE_4_length_184267_cov_51.118079_123607_121790 or NODE_4_length_184267_cov_51.118079_125528_123798 or NODE_5_length_169996_cov_67.907809_135261_134515 or NODE_5_length_169996_cov_67.907809_818_75 or NODE_5_length_169996_cov_67.907809_29327_30115) and NODE_2_length_297936_cov_54.711142_106795_105248 and NODE_2_length_297936_cov_54.711142_104214_102877 and NODE_3_length_236490_cov_50.923722_31110_32597 and NODE_8_length_82720_cov_50.464068_215_3094) or NODE_2_length_297936_cov_54.711142_185426_186115.
Subsystem: EXC-STARCH-N27

- H2O + ATP → H+ + ADP + Phosphate in the cytosol. ATP phosphohydrolase (protein-secreting) (EC 7.6.2.2, 3.6.3.44), encoded by ((NODE_1_length_475860_cov_74.251346_254962_253169 or NODE_1_length_475860_cov_74.251346_28631_27972 or NODE_2_length_297936_cov_54.711142_97685_95856 or NODE_2_length_297936_cov_54.711142_245199_245930 or NODE_3_length_236490_cov_50.923722_32672_34321 or NODE_4_length_184267_cov_51.118079_123607_121790 or NODE_4_length_184267_cov_51.118079_125528_123798 or NODE_5_length_169996_cov_67.907809_135261_134515 or NODE_5_length_169996_cov_67.907809_818_75 or NODE_5_length_169996_cov_67.907809_29327_30115) and NODE_2_length_297936_cov_54.711142_106795_105248 and NODE_2_length_297936_cov_54.711142_104214_102877 and NODE_3_length_236490_cov_50.923722_31110_32597 and NODE_8_length_82720_cov_50.464068_215_3094) or NODE_2_length_297936_cov_54.711142_185426_186115.
Subsystem: NA-F0F1ATPSYN

- H2O + NAD → 2 H+ + AMP + Nicotinamide ribonucleotide in the cytosol. NAD+ phosphohydrolase (EC 3.6.1.23, 3.6.1.9, 3.6.1.19), encoded by NODE_5_length_169996_cov_67.907809_51713_50880.
- H2O + Deamido-NAD → 2 H+ + AMP + Nicotinate ribonucleotide in the cytosol. Deamino-NAD+ nucleotidohydrolase (EC 3.6.1.23, 3.6.1.9, 3.6.1.19), encoded by NODE_5_length_169996_cov_67.907809_51713_50880.
Subsystem: NAD salvage pathway III (to nicotinamide riboside)

- H2O + NAD → 2 H+ + AMP + Nicotinamide ribonucleotide in the cytosol. NAD+ phosphohydrolase (EC 3.6.1.23, 3.6.1.9, 3.6.1.19), encoded by NODE_5_length_169996_cov_67.907809_51713_50880.
- H2O + Deamido-NAD → 2 H+ + AMP + Nicotinate ribonucleotide in the cytosol. Deamino-NAD+ nucleotidohydrolase (EC 3.6.1.23, 3.6.1.9, 3.6.1.19), encoded by NODE_5_length_169996_cov_67.907809_51713_50880.
Subsystem: NAD salvage pathway II (PNC IV cycle)

- ATP + NADH → H+ + ADP + NADPH in the cytosol. ATP:NADH 2'-phosphotransferase (EC 2.7.1.86, 2.7.1.96), encoded by NODE_3_length_236490_cov_50.923722_108639_107731.
Subsystem: mitochondrial NADPH production (yeast)

- ATP + PPi ⇌ ADP + Triphosphate in the cytosol. polyphosphate kinase (EC 2.7.4.1), encoded by NODE_3_length_236490_cov_50.923722_52652_50562.
- ATP + Phosphate → ADP + PPi in the cytosol. polyphosphate kinase (EC 2.7.4.1), encoded by NODE_3_length_236490_cov_50.923722_52652_50562.
Subsystem: polyphosphate metabolism

- Riboflavin + ATP → H+ + ADP + FMN in the cytosol. ATP:riboflavin 5'-phosphotransferase (EC 2.7.1.26), no gene assigned.
- ATP + FMN ⇌ PPi + FAD in the cytosol. ATP:FMN adenylyltransferase (EC 2.7.7.2), no gene assigned.
Subsystem: flavin biosynthesis IV (mammalian)

- H2O + ATP + L-Methionine → H+ + Phosphate + PPi + S-Adenosyl-L-methionine in the cytosol. ATP:L-methionine S-adenosyltransferase (EC 2.5.1.6, 2.4.2.13), encoded by NODE_4_length_184267_cov_51.118079_98580_97330.
- H2O + ATP + Selenomethionine → H+ + Phosphate + PPi + Se-Adenosylselenomethionine in the cytosol. ATP:L-selenomethione S-adenosyltransferase (EC 2.5.1.6, 2.4.2.13), encoded by NODE_4_length_184267_cov_51.118079_98580_97330.
Subsystem: ethylene biosynthesis I (plants)

- H2O + ATP + L-Methionine → H+ + Phosphate + PPi + S-Adenosyl-L-methionine in the cytosol. ATP:L-methionine S-adenosyltransferase (EC 2.5.1.6, 2.4.2.13), encoded by NODE_4_length_184267_cov_51.118079_98580_97330.
- H2O + ATP + Selenomethionine → H+ + Phosphate + PPi + Se-Adenosylselenomethionine in the cytosol. ATP:L-selenomethione S-adenosyltransferase (EC 2.5.1.6, 2.4.2.13), encoded by NODE_4_length_184267_cov_51.118079_98580_97330.
Subsystem: L-methionine degradation I (to L-homocysteine)

- H2O + ATP + L-Methionine → H+ + Phosphate + PPi + S-Adenosyl-L-methionine in the cytosol. ATP:L-methionine S-adenosyltransferase (EC 2.5.1.6, 2.4.2.13), encoded by NODE_4_length_184267_cov_51.118079_98580_97330.
- H2O + ATP + Selenomethionine → H+ + Phosphate + PPi + Se-Adenosylselenomethionine in the cytosol. ATP:L-selenomethione S-adenosyltransferase (EC 2.5.1.6, 2.4.2.13), encoded by NODE_4_length_184267_cov_51.118079_98580_97330.
Subsystem: S-adenosyl-L-methionine cycle II

- H2O + ATP + L-Methionine → H+ + Phosphate + PPi + S-Adenosyl-L-methionine in the cytosol. ATP:L-methionine S-adenosyltransferase (EC 2.5.1.6, 2.4.2.13), encoded by NODE_4_length_184267_cov_51.118079_98580_97330.
- H2O + ATP + Selenomethionine → H+ + Phosphate + PPi + Se-Adenosylselenomethionine in the cytosol. ATP:L-selenomethione S-adenosyltransferase (EC 2.5.1.6, 2.4.2.13), encoded by NODE_4_length_184267_cov_51.118079_98580_97330.
Subsystem: 2'-deoxymugineic acid phytosiderophore biosynthesis

- H2O + ATP + L-Methionine → H+ + Phosphate + PPi + S-Adenosyl-L-methionine in the cytosol. ATP:L-methionine S-adenosyltransferase (EC 2.5.1.6, 2.4.2.13), encoded by NODE_4_length_184267_cov_51.118079_98580_97330.
- H2O + ATP + Selenomethionine → H+ + Phosphate + PPi + Se-Adenosylselenomethionine in the cytosol. ATP:L-selenomethione S-adenosyltransferase (EC 2.5.1.6, 2.4.2.13), encoded by NODE_4_length_184267_cov_51.118079_98580_97330.
Subsystem: S-adenosyl-L-methionine salvage I

- H2O + ATP + L-Methionine → H+ + Phosphate + PPi + S-Adenosyl-L-methionine in the cytosol. ATP:L-methionine S-adenosyltransferase (EC 2.5.1.6, 2.4.2.13), encoded by NODE_4_length_184267_cov_51.118079_98580_97330.
- H2O + ATP + Selenomethionine → H+ + Phosphate + PPi + Se-Adenosylselenomethionine in the cytosol. ATP:L-selenomethione S-adenosyltransferase (EC 2.5.1.6, 2.4.2.13), encoded by NODE_4_length_184267_cov_51.118079_98580_97330.
Subsystem: S-adenosyl-L-methionine biosynthesis

- H+ + Oxaloacetate → CO2 + Pyruvate in the cytosol. oxaloacetate carboxy-lyase (pyruvate-forming) (EC 4.1.1.112, 4.1.1.3, 7.2.4.2), encoded by NODE_8_length_82720_cov_50.464068_78802_80193.
Subsystem: C4 photosynthetic carbon assimilation cycle, NADP-ME type

- H+ + Oxaloacetate → CO2 + Pyruvate in the cytosol. oxaloacetate carboxy-lyase (pyruvate-forming) (EC 4.1.1.112, 4.1.1.3, 7.2.4.2), encoded by NODE_8_length_82720_cov_50.464068_78802_80193.
Subsystem: L-carnitine degradation III

- H+ + Oxaloacetate → CO2 + Pyruvate in the cytosol. oxaloacetate carboxy-lyase (pyruvate-forming) (EC 4.1.1.112, 4.1.1.3, 7.2.4.2), encoded by NODE_8_length_82720_cov_50.464068_78802_80193.
Subsystem: chitin degradation to ethanol

- H+ + Oxaloacetate → CO2 + Pyruvate in the cytosol. oxaloacetate carboxy-lyase (pyruvate-forming) (EC 4.1.1.112, 4.1.1.3, 7.2.4.2), encoded by NODE_8_length_82720_cov_50.464068_78802_80193.
Subsystem: L-malate degradation II

- L-Serine → Pyruvate + NH3 in the cytosol. L-serine ammonia-lyase (EC 4.3.1.19, 4.2.1.16), encoded by NODE_8_length_82720_cov_50.464068_51002_50070.
- L-Threonine → NH3 + 2-Oxobutyrate in the cytosol. L-threonine ammonia-lyase (2-oxobutanoate-forming) (EC 4.3.1.19, 4.2.1.16), encoded by NODE_8_length_82720_cov_50.464068_50984_49995.
Subsystem: hypoglycin biosynthesis

- L-Serine → Pyruvate + NH3 in the cytosol. L-serine ammonia-lyase (EC 4.3.1.19, 4.2.1.16), encoded by NODE_8_length_82720_cov_50.464068_51002_50070.
- L-Threonine → NH3 + 2-Oxobutyrate in the cytosol. L-threonine ammonia-lyase (2-oxobutanoate-forming) (EC 4.3.1.19, 4.2.1.16), encoded by NODE_8_length_82720_cov_50.464068_50984_49995.
Subsystem: L-threonine degradation V

- Phosphate + Acetyl-CoA ⇌ CoA + Acetylphosphate in the cytosol. acetyl-CoA:phosphate acetyltransferase (EC 2.3.1.8), encoded by NODE_3_length_236490_cov_50.923722_196658_197632.
- ATP + Acetate ⇌ ADP + Acetylphosphate in the cytosol. ATP:acetate phosphotransferase (EC 2.7.2.15, 2.7.2.1), encoded by NODE_1_length_475860_cov_74.251346_102922_104127 or NODE_3_length_236490_cov_50.923722_112778_113968.
Subsystem: methanogenesis from acetate

- Phosphate + Acetyl-CoA ⇌ CoA + Acetylphosphate in the cytosol. acetyl-CoA:phosphate acetyltransferase (EC 2.3.1.8), encoded by NODE_3_length_236490_cov_50.923722_196658_197632.
- ATP + Acetate ⇌ ADP + Acetylphosphate in the cytosol. ATP:acetate phosphotransferase (EC 2.7.2.15, 2.7.2.1), encoded by NODE_1_length_475860_cov_74.251346_102922_104127 or NODE_3_length_236490_cov_50.923722_112778_113968.
Subsystem: acetate and ATP formation from acetyl-CoA I

- Phosphate + Acetyl-CoA ⇌ CoA + Acetylphosphate in the cytosol. acetyl-CoA:phosphate acetyltransferase (EC 2.3.1.8), encoded by NODE_3_length_236490_cov_50.923722_196658_197632.
- Phosphate + Sulfoacetaldehyde → Acetylphosphate + Sulfite in the cytosol. acetyl-phosphate:sulfite S-acetyltransferase (acyl-phosphate hydrolysing, 2-oxoethyl-forming) (EC 2.3.3.15, 4.4.1.12), encoded by NODE_3_length_236490_cov_50.923722_39142_40758.
Subsystem: sulfoacetaldehyde degradation I

- Phosphate + Acetyl-CoA ⇌ CoA + Acetylphosphate in the cytosol. acetyl-CoA:phosphate acetyltransferase (EC 2.3.1.8), encoded by NODE_3_length_236490_cov_50.923722_196658_197632.
- ATP + Acetate ⇌ ADP + Acetylphosphate in the cytosol. ATP:acetate phosphotransferase (EC 2.7.2.15, 2.7.2.1), encoded by NODE_1_length_475860_cov_74.251346_102922_104127 or NODE_3_length_236490_cov_50.923722_112778_113968.
Subsystem: pyruvate fermentation to acetate II

- Phosphate + Acetyl-CoA ⇌ CoA + Acetylphosphate in the cytosol. acetyl-CoA:phosphate acetyltransferase (EC 2.3.1.8), encoded by NODE_3_length_236490_cov_50.923722_196658_197632.
- Phosphate + Sulfoacetaldehyde → Acetylphosphate + Sulfite in the cytosol. acetyl-phosphate:sulfite S-acetyltransferase (acyl-phosphate hydrolysing, 2-oxoethyl-forming) (EC 2.3.3.15, 4.4.1.12), encoded by NODE_3_length_236490_cov_50.923722_39142_40758.
Subsystem: sulfolactate degradation II

- H2O + NAD + L-Glutamate ⇌ H+ + NADH + NH3 + 2-Oxoglutarate in the cytosol. L-Glutamate:NAD+ oxidoreductase (deaminating) (EC 1.4.1.4), encoded by NODE_3_length_236490_cov_50.923722_81244_82563.
Subsystem: L-alanine degradation II (to D-lactate)

- H2O + NAD + L-Glutamate ⇌ H+ + NADH + NH3 + 2-Oxoglutarate in the cytosol. L-Glutamate:NAD+ oxidoreductase (deaminating) (EC 1.4.1.4), encoded by NODE_3_length_236490_cov_50.923722_81244_82563.
Subsystem: L-glutamate degradation I

- H2O + NAD + L-Glutamate ⇌ H+ + NADH + NH3 + 2-Oxoglutarate in the cytosol. L-Glutamate:NAD+ oxidoreductase (deaminating) (EC 1.4.1.4), encoded by NODE_3_length_236490_cov_50.923722_81244_82563.
- H2O + NADP + L-Glutamate ⇌ H+ + NADPH + NH3 + 2-Oxoglutarate in the cytosol. L-Glutamate:NADP+ oxidoreductase (deaminating) (EC 1.4.1.4), encoded by NODE_3_length_236490_cov_50.923722_81244_82563.
Subsystem: L-glutamate biosynthesis II

- H2O + NAD + L-Glutamate ⇌ H+ + NADH + NH3 + 2-Oxoglutarate in the cytosol. L-Glutamate:NAD+ oxidoreductase (deaminating) (EC 1.4.1.4), encoded by NODE_3_length_236490_cov_50.923722_81244_82563.
- H2O + NADP + L-Glutamate ⇌ H+ + NADPH + NH3 + 2-Oxoglutarate in the cytosol. L-Glutamate:NADP+ oxidoreductase (deaminating) (EC 1.4.1.4), encoded by NODE_3_length_236490_cov_50.923722_81244_82563.
Subsystem: L-glutamate biosynthesis III

- H2O + NAD + L-Glutamate ⇌ H+ + NADH + NH3 + 2-Oxoglutarate in the cytosol. L-Glutamate:NAD+ oxidoreductase (deaminating) (EC 1.4.1.4), encoded by NODE_3_length_236490_cov_50.923722_81244_82563.
- H2O + NADP + L-Glutamate ⇌ H+ + NADPH + NH3 + 2-Oxoglutarate in the cytosol. L-Glutamate:NADP+ oxidoreductase (deaminating) (EC 1.4.1.4), encoded by NODE_3_length_236490_cov_50.923722_81244_82563.
Subsystem: L-glutamate biosynthesis I

- H2O + NAD + L-Glutamate ⇌ H+ + NADH + NH3 + 2-Oxoglutarate in the cytosol. L-Glutamate:NAD+ oxidoreductase (deaminating) (EC 1.4.1.4), encoded by NODE_3_length_236490_cov_50.923722_81244_82563.
- H2O + NADP + L-Glutamate ⇌ H+ + NADPH + NH3 + 2-Oxoglutarate in the cytosol. L-Glutamate:NADP+ oxidoreductase (deaminating) (EC 1.4.1.4), encoded by NODE_3_length_236490_cov_50.923722_81244_82563.
Subsystem: L-glutamate degradation X

- H2O + NAD + L-Glutamate ⇌ H+ + NADH + NH3 + 2-Oxoglutarate in the cytosol. L-Glutamate:NAD+ oxidoreductase (deaminating) (EC 1.4.1.4), encoded by NODE_3_length_236490_cov_50.923722_81244_82563.
Subsystem: ethene biosynthesis IV (engineered)

- 2 H+ + O2 + Oxalate → 2 CO2 + H2O2 in the cytosol. oxalate:oxygen oxidoreductase (EC 1.2.3.4), encoded by NODE_2_length_297936_cov_54.711142_104214_102877 and NODE_4_length_184267_cov_51.118079_163703_162336.
Subsystem: oxalate degradation IV

- Glucose-1-phosphate + UTP ⇌ PPi + UDP-glucose in the cytosol. UTP:alpha-D-glucose-1-phosphate uridylyltransferase (EC 2.7.7.64, 2.7.7.9), encoded by NODE_3_length_236490_cov_50.923722_119580_118819.
Subsystem: type I lipoteichoic acid biosynthesis (S. aureus)

- Protoporphyrin + Fe2+ ⇌ 2 H+ + Heme in the cytosol. protoheme ferro-lyase (protoporphyrin-forming) (EC 4.99.1.1), encoded by NODE_2_length_297936_cov_54.711142_97928_98893.
Subsystem: heme b biosynthesis V (aerobic)

- Protoporphyrin + Fe2+ ⇌ 2 H+ + Heme in the cytosol. protoheme ferro-lyase (protoporphyrin-forming) (EC 4.99.1.1), encoded by NODE_2_length_297936_cov_54.711142_97928_98893.
Subsystem: heme b biosynthesis I (aerobic)

- Protoporphyrin + Fe2+ ⇌ 2 H+ + Heme in the cytosol. protoheme ferro-lyase (protoporphyrin-forming) (EC 4.99.1.1), encoded by NODE_2_length_297936_cov_54.711142_97928_98893.
Subsystem: heme b biosynthesis II (oxygen-independent)

- ATP + Acetate ⇌ ADP + Acetylphosphate in the cytosol. ATP:acetate phosphotransferase (EC 2.7.2.15, 2.7.2.1), encoded by NODE_1_length_475860_cov_74.251346_102922_104127 or NODE_3_length_236490_cov_50.923722_112778_113968.
- H2O + 5-10-Methenyltetrahydrofolate ⇌ H+ + 10-Formyltetrahydrofolate in the cytosol. 5,10-Methenyltetrahydrofolate 5-hydrolase(decyclizing) (EC 3.5.4.9), encoded by NODE_1_length_475860_cov_74.251346_340695_339850.
Subsystem: purine nucleobases degradation I (anaerobic)

- ATP + Acetate ⇌ ADP + Acetylphosphate in the cytosol. ATP:acetate phosphotransferase (EC 2.7.2.15, 2.7.2.1), encoded by NODE_1_length_475860_cov_74.251346_102922_104127 or NODE_3_length_236490_cov_50.923722_112778_113968.
Subsystem: glycine degradation (Stickland reaction)

- Glyoxalate + L-Alanine → Pyruvate + Glycine in the cytosol. L-Alanine:glyoxylate aminotransferase (EC 2.6.1.44), encoded by NODE_1_length_475860_cov_74.251346_374839_373667.
Subsystem: glycine biosynthesis III

- L-Alanine ⇌ D-Alanine in the cytosol. alanine racemase (EC 5.1.1.1), encoded by NODE_2_length_297936_cov_54.711142_123805_122690.
Subsystem: L-alanine degradation I

- L-Alanine ⇌ D-Alanine in the cytosol. alanine racemase (EC 5.1.1.1), encoded by NODE_2_length_297936_cov_54.711142_123805_122690.
Subsystem: ansatrienin biosynthesis

- L-Alanine ⇌ D-Alanine in the cytosol. alanine racemase (EC 5.1.1.1), encoded by NODE_2_length_297936_cov_54.711142_123805_122690.
Subsystem: PWY-8072

- UDP-N-acetylglucosamine ⇌ UDP-N-acetyl-D-galactosamine in the cytosol. UDP-N-acetyl-D-glucosamine 4-epimerase (EC 5.1.3.7), encoded by NODE_5_length_169996_cov_67.907809_112376_111297.
Subsystem: UDP-N-acetyl-D-galactosamine biosynthesis I

- UDP-N-acetylglucosamine ⇌ UDP-N-acetyl-D-galactosamine in the cytosol. UDP-N-acetyl-D-glucosamine 4-epimerase (EC 5.1.3.7), encoded by NODE_5_length_169996_cov_67.907809_112376_111297.
Subsystem: teichuronic acid biosynthesis (B. subtilis 168)

- 3 H2O + GTP → 3 H+ + PPi + Formate + 2,5-Diamino-6-(5'-phosphoribosylamino)-4-pyrimidineone in the cytosol. GTP 7,8-8,9-dihydrolase (diphosphate-forming) (EC 3.5.4.25), encoded by NODE_1_length_475860_cov_74.251346_27900_26707.
Subsystem: 6-hydroxymethyl-dihydropterin diphosphate biosynthesis III (Chlamydia)

- ATP + L-Aspartate ⇌ ADP + 4-Phospho-L-aspartate in the cytosol. ATP:L-aspartate 4-phosphotransferase (EC 2.7.2.4), encoded by NODE_7_length_90798_cov_54.412892_68207_69397.
- Phosphate + NADP + L-Aspartate4-semialdehyde ⇌ H+ + NADPH + 4-Phospho-L-aspartate in the cytosol. L-Aspartate-4-semialdehyde:NADP+ oxidoreductase (phosphorylating) (EC 1.2.1.11), encoded by NODE_7_length_90798_cov_54.412892_69490_70524.
Subsystem: ectoine biosynthesis

- ATP + L-Aspartate ⇌ ADP + 4-Phospho-L-aspartate in the cytosol. ATP:L-aspartate 4-phosphotransferase (EC 2.7.2.4), encoded by NODE_7_length_90798_cov_54.412892_68207_69397.
- Phosphate + NADP + L-Aspartate4-semialdehyde ⇌ H+ + NADPH + 4-Phospho-L-aspartate in the cytosol. L-Aspartate-4-semialdehyde:NADP+ oxidoreductase (phosphorylating) (EC 1.2.1.11), encoded by NODE_7_length_90798_cov_54.412892_69490_70524.
Subsystem: 3-dehydroquinate biosynthesis II (archaea)

- ATP + L-Aspartate ⇌ ADP + 4-Phospho-L-aspartate in the cytosol. ATP:L-aspartate 4-phosphotransferase (EC 2.7.2.4), encoded by NODE_7_length_90798_cov_54.412892_68207_69397.
- Phosphate + NADP + L-Aspartate4-semialdehyde ⇌ H+ + NADPH + 4-Phospho-L-aspartate in the cytosol. L-Aspartate-4-semialdehyde:NADP+ oxidoreductase (phosphorylating) (EC 1.2.1.11), encoded by NODE_7_length_90798_cov_54.412892_69490_70524.
Subsystem: spermidine biosynthesis II

- ATP + L-Aspartate ⇌ ADP + 4-Phospho-L-aspartate in the cytosol. ATP:L-aspartate 4-phosphotransferase (EC 2.7.2.4), encoded by NODE_7_length_90798_cov_54.412892_68207_69397.
- Phosphate + NADP + L-Aspartate4-semialdehyde ⇌ H+ + NADPH + 4-Phospho-L-aspartate in the cytosol. L-Aspartate-4-semialdehyde:NADP+ oxidoreductase (phosphorylating) (EC 1.2.1.11), encoded by NODE_7_length_90798_cov_54.412892_69490_70524.
Subsystem: norspermidine biosynthesis

- ATP + L-Aspartate ⇌ ADP + 4-Phospho-L-aspartate in the cytosol. ATP:L-aspartate 4-phosphotransferase (EC 2.7.2.4), encoded by NODE_7_length_90798_cov_54.412892_68207_69397.
- Phosphate + NADP + L-Aspartate4-semialdehyde ⇌ H+ + NADPH + 4-Phospho-L-aspartate in the cytosol. L-Aspartate-4-semialdehyde:NADP+ oxidoreductase (phosphorylating) (EC 1.2.1.11), encoded by NODE_7_length_90798_cov_54.412892_69490_70524.
Subsystem: grixazone biosynthesis

- ATP + L-Aspartate ⇌ ADP + 4-Phospho-L-aspartate in the cytosol. ATP:L-aspartate 4-phosphotransferase (EC 2.7.2.4), encoded by NODE_7_length_90798_cov_54.412892_68207_69397.
- Phosphate + NADP + L-Aspartate4-semialdehyde ⇌ H+ + NADPH + 4-Phospho-L-aspartate in the cytosol. L-Aspartate-4-semialdehyde:NADP+ oxidoreductase (phosphorylating) (EC 1.2.1.11), encoded by NODE_7_length_90798_cov_54.412892_69490_70524.
Subsystem: L-methionine biosynthesis IV